acetylene degradation in an organism or community that the file does not name
Subsystem of filtered-Reactions.tbl (DriesClose/Validation-PaRMMoSaHN), a genome-scale metabolic model of an organism or community that the file does not name. It holds 18 reactions and 7 genes.

reaction | equation | compartment | EC | gene rule | PMID
ATP:acetate phosphotransferase | ATP + Acetate <=> ADP + Acetylphosphate | cytosol | 2.7.2.1 | OCPOBL_05090 | -
Ethanol:NAD+ oxidoreductase | NAD + Ethanol <=> H+ + NADH + Acetaldehyde | cytosol | 1.1.1.1 | OCPOBL_06535 or OCPOBL_15640 | -
Glycerol:NAD+ oxidoreductase | NAD + Glycerol <=> H+ + NADH + D-Glyceraldehyde | cytosol | 1.1.1.1 | OCPOBL_06535 or OCPOBL_15640 or OCPOBL_23490 | -
Retinol:NAD+ oxidoreductase | NAD + Retinol <=> H+ + NADH + Retinal | cytosol | 1.1.1.1 | OCPOBL_06535 or OCPOBL_15640 | -
Propane-1,3-diol:NAD+ 1-oxidoreductase | H+ + NADH + Propanal <=> NAD + Optal | cytosol | 1.1.1.1 | OCPOBL_06535 or OCPOBL_10960 or OCPOBL_14770 or OCPOBL_15640 or OCPOBL_18875 | -
Phenylethylalcohol:NAD+ oxidoreductase | NAD + 2-phenylethanol <=> H+ + NADH + alpha-Tolualdehyde | cytosol | 1.1.1.1 | OCPOBL_06535 or OCPOBL_15640 | -
4-Hydroxyphenylethanol:NAD+ oxidoreductase | NAD + Tyrosol <=> H+ + NADH + 4-Hydroxyphenylacetaldehyde | cytosol | 1.1.1.1 | OCPOBL_06535 or OCPOBL_15640 | -
rxn03282 | NAD + 5beta-Cholestane-3alpha,7alpha,26-triol <=> H+ + NADH + 3alpha,7alpha-Dihydroxy-5beta-cholestan-26-al | cytosol | 1.1.1.1 | OCPOBL_06535 or OCPOBL_15640 | -
3,4-Dihydroxyphenylethyleneglycol:NAD+ oxidoreductase | NAD + 3,4-Dihydroxyphenylethyleneglycol <=> H+ + NADH + 3,4-Dihydroxymandelaldehyde | cytosol | 1.1.1.1 | OCPOBL_06535 or OCPOBL_15640 | -
3-Methylbutanol:NAD(P) oxidoreductase | NAD + Isoamyl alcohol <=> H+ + NADH + 3-Methylbutanal | cytosol | 1.1.1.1 | OCPOBL_06535 or OCPOBL_15640 | -
1-hydroxymethylnaphthalene:NAD+ oxidoreductase | NAD + 1-Naphthalenemethanol <=> H+ + NADH + 1-Naphthaldehyde | cytosol | 1.1.1.1 | OCPOBL_06535 or OCPOBL_15640 | -
(2-naphthyl)methanol:NAD+ oxidoreductase | NAD + (2-Naphthyl)methanol <=> H+ + NADH + 2-Naphthaldehyde | cytosol | 1.1.1.1 | OCPOBL_06535 or OCPOBL_15640 | -
Trichloroethanol:NAD+ oxidoreductase | H+ + NADH + Chloral hydrate => H2O + NAD + Trichloroethanol | cytosol | 1.1.1.1 | OCPOBL_06535 or OCPOBL_15640 | -
alcophosphamide:NAD+ oxidoreductase | H+ + NADH + Aldophosphamide <=> NAD + Alcophosphamide | cytosol | 1.1.1.1 | OCPOBL_06535 or OCPOBL_15640 | -
2-phenyl-1,3-propanediol monocarbamate:NAD+ oxidoreductase | NAD + 2-Phenyl-1,3-propanediol monocarbamate <=> H+ + NADH + 3-Carbamoyl-2-phenylpropionaldehyde | cytosol | 1.1.1.1 | OCPOBL_06535 or OCPOBL_15640 | -
4-hydroxy-5-phenyltetrahydro-1,3-oxazin-2-one:NAD+ oxidoreductase | NAD + 4-Hydroxy-5-phenyltetrahydro-1,3-oxazin-2-one <=> H+ + NADH + 5-Phenyl-1,3-oxazinane-2,4-dione | cytosol | 1.1.1.1 | OCPOBL_06535 or OCPOBL_15640 | -
trans-3-Chloro-2-propene-1-ol:NAD+ oxidoreductase | NAD + trans-3-Chloro-2-propene-1-ol <=> H+ + NADH + 3-Chloroallyl aldehyde | cytosol | 1.1.1.1 | OCPOBL_06535 or OCPOBL_15640 | -
cis-3-Chloro-2-propene-1-ol:NAD+ oxidoreductase | NAD + cis-3-Chloro-2-propene-1-ol <=> H+ + NADH + cis-3-Chloroallyl aldehyde | cytosol | 1.1.1.1 | OCPOBL_06535 or OCPOBL_15640 | -

Genes: OCPOBL_05090, OCPOBL_06535, OCPOBL_15640, OCPOBL_23490, OCPOBL_10960, OCPOBL_14770, OCPOBL_18875